Rhodosporidium toruloides-GEM_v1.3.0 (ranaabarghout/kinGEMs): One carbon pool by folate
Organism: Rhodotorula toruloides NP11
26 reactions and 18 genes.
The model file names no subsystems; reactions are grouped by the subsystem or pathway that their identifiers have in BiGG, VMH, KEGG or MetaCyc, so a group may be only a fragment of its pathway.

1. 5-formethyltetrahydrofolate cyclo-ligase (r_0084), EC 6.3.3.2
   5-formyltetrahydrofolic acid + ATP => 5,10-methenyl-THF + ADP + phosphate  (cytoplasm)
   Genes: RHTO_04964
   Note: Included by getModelFromHomology

2. methenyltetrahydrofolate cyclohydrolase (r_0725), EC 1.5.1.5, 3.5.4.9, 6.3.4.3
   5,10-methenyl-THF + H2O => 10-formyl-THF + H+  (cytoplasm)
   Genes: RHTO_02988
   Note: Included by getModelFromHomology

3. glycinamide ribotide transformylase (r_0499), EC 2.1.2.2
   10-formyl-THF + 5-phospho-ribosyl-glycineamide => 5'-phosphoribosyl-N-formylglycineamide + H+ + THF  (cytoplasm)
   Genes: RHTO_01888
   Note: Included by getModelFromHomology

4. formate-tetrahydrofolate ligase (r_0446), EC 1.5.1.5, 3.5.4.9, 6.3.4.3
   ATP + formate + THF => 10-formyl-THF + ADP + phosphate  (cytoplasm)
   Genes: RHTO_02988
   Note: Included by getModelFromHomology

5. phosphoribosylaminoimidazolecarboxamide formyltransferase (r_0912), EC 2.1.2.3, 3.5.4.10
   10-formyl-THF + AICAR => phosphoribosyl-formamido-carboxamide + THF  (cytoplasm)
   Genes: RHTO_04819
   Note: Included by getModelFromHomology

6. inosine monophosphate cyclohydrolase (r_0570), EC 2.1.2.3, 3.5.4.10
   phosphoribosyl-formamido-carboxamide => H2O + IMP  (cytoplasm)
   Genes: RHTO_04819
   Note: Included by getModelFromHomology

7. glycine hydroxymethyltransferase (r_0502), EC 2.1.2.1
   L-serine + THF => 5,10-methylenetetrahydrofolate + H2O + L-glycine  (cytoplasm)
   Genes: RHTO_04131
   Note: Included by getModelFromHomology

8. 5,10-methylenetetrahydrofolate reductase (NADPH) (r_0080), EC 1.5.1.20
   5,10-methylenetetrahydrofolate + 2 H+ + NADPH => 5-methyltetrahydrofolate + NADP(+)  (cytoplasm)
   Genes: RHTO_03105 or RHTO_04196
   Note: Included by getModelFromHomology

9. methylenetetrahydrofolate dehydrogenase (NADP) (r_0732), EC 1.5.1.5, 3.5.4.9, 6.3.4.3
   5,10-methylenetetrahydrofolate + NADP(+) => 5,10-methenyl-THF + NADPH  (cytoplasm)
   Genes: RHTO_02988
   Note: Included by getModelFromHomology

10. methylenetetrahydrofolate dehydrogenase (NAD) (r_0731), EC 1.5.1.15
   5,10-methylenetetrahydrofolate + NAD => 5,10-methenyl-THF + NADH  (cytoplasm)
   Genes: RHTO_05024
   Note: Included by getModelFromHomology

11. thymidylate synthase (r_1045), EC 2.1.1.45
   5,10-methylenetetrahydrofolate + dUMP => dihydrofolic acid + dTMP  (cytoplasm)
   Genes: RHTO_07482 or RHTO_07483
   Note: Included by getModelFromHomology

12. dihydrofolate reductase (r_0344), EC 1.5.1.3
   dihydrofolic acid + H+ + NADPH => NADP(+) + THF  (cytoplasm)
   Genes: RHTO_02268
   Note: Included by getModelFromHomology

13. dihydrofolate reductase (r_0345), EC 1.5.1.3
   dihydrofolic acid + H+ + NADPH => NADP(+) + THF  (mitochondrion)
   Genes: RHTO_02268
   Note: Included by getModelFromHomology

14. methylenetetrahydrofolate dehydrogenase (NADP) (r_0733), EC 1.5.1.5, 3.5.4.9, 6.3.4.3
   5,10-methylenetetrahydrofolate + NADP(+) => 5,10-methenyl-THF + NADPH  (mitochondrion)
   Genes: RHTO_02988
   Note: Included by getModelFromHomology

15. methenyltetrahydrifikate cyclohydrolase (r_0724), EC 1.5.1.5, 3.5.4.9, 6.3.4.3
   5,10-methenyl-THF + H2O => 10-formyl-THF + H+  (mitochondrion)
   Genes: RHTO_02988
   Note: Included by getModelFromHomology

16. tetrahydrofolate aminomethyltransferase (r_1030), EC 1.4.4.2, 1.8.1.4, 2.1.2.10
   5,10-methenyl-THF + H2O => 5-formyltetrahydrofolic acid + H+  (mitochondrion)
   Genes: RHTO_02808 and RHTO_01709 and RHTO_07893 and RHTO_06925
   Note: Included by getModelFromHomology

17. 5-formethyltetrahydrofolate cyclo-ligase (r_1623)
   5-formyltetrahydrofolic acid + ATP => 5,10-methenyl-THF + ADP + phosphate  (mitochondrion)
   Genes: RHTO_04964
   Note: Included by getModelFromHomology

18. formate-tetrahydrofolate ligase (r_0447), EC 1.5.1.5, 3.5.4.9, 6.3.4.3
   ATP + formate + THF => 10-formyl-THF + ADP + phosphate  (mitochondrion)
   Genes: RHTO_02988
   Note: Included by getModelFromHomology

19. glycine cleavage system (r_0501), EC 1.4.4.2, 1.8.1.4, 2.1.2.10
   L-glycine + NAD + THF => 5,10-methylenetetrahydrofolate + ammonium + CO2 + NADH  (mitochondrion)
   Genes: RHTO_02808 and RHTO_01709 and RHTO_07893 and RHTO_06925
   Note: Included by getModelFromHomology

20. glycine hydroxymethyltransferase (r_0503), EC 2.1.2.1
   L-serine + THF => 5,10-methylenetetrahydrofolate + H2O + L-glycine  (mitochondrion)
   Genes: RHTO_04131
   Note: Included by getModelFromHomology

21. glycine-cleavage complex (lipoamide) (r_0504), EC 1.4.4.2, 1.8.1.4, 2.1.2.10
   H+ + L-glycine + lipoamide => CO2 + S(8)-aminomethyldihydrolipoamide  (mitochondrion)
   Genes: RHTO_02808 and RHTO_01709 and RHTO_07893 and RHTO_06925
   Note: Included by getModelFromHomology

22. glycine-cleavage system (lipoamide) (r_0509), EC 1.4.4.2, 1.8.1.4, 2.1.2.10
   S(8)-aminomethyldihydrolipoamide + THF => 5,10-methylenetetrahydrofolate + ammonium + dihydrolipoamide  (mitochondrion)
   Genes: RHTO_02808 and RHTO_01709 and RHTO_07893 and RHTO_06925
   Note: Included by getModelFromHomology

23. glycine-cleavage complex (lipoamide) (r_0505), EC 1.2.4.2, 1.4.4.2, 1.8.1.4, 2.1.2.10, 2.3.1.61
   dihydrolipoamide + NAD => H+ + lipoamide + NADH  (mitochondrion)
   Genes: (RHTO_02312 and RHTO_07893 and RHTO_04225) or (RHTO_02312 and RHTO_07893 and RHTO_07860) or (RHTO_02808 and RHTO_01709 and RHTO_07893 and RHTO_06925) or RHTO_07860
   Note: Included by getModelFromHomology

24. glycine-cleavage complex (lipoylprotein) (r_0506), EC 1.4.4.2, 1.8.1.4, 2.1.2.10
   H+ + L-glycine + lipoylprotein => CO2 + S(8)-aminomethyldihydrolipoylprotein  (mitochondrion)
   Genes: RHTO_02808 and RHTO_01709 and RHTO_07893 and RHTO_06925
   Note: Included by getModelFromHomology

25. glycine-cleavage complex (lipoylprotein) (r_0507), EC 1.4.4.2, 1.8.1.4, 2.1.2.10
   S(8)-aminomethyldihydrolipoylprotein + THF => 5,10-methylenetetrahydrofolate + ammonium + dihydrolipoylprotein  (mitochondrion)
   Genes: RHTO_02808 and RHTO_01709 and RHTO_07893 and RHTO_06925
   Note: Included by getModelFromHomology

26. glycine-cleavage complex (lipoylprotein) (r_0508), EC 1.4.4.2, 1.8.1.4, 2.1.2.10
   dihydrolipoylprotein + NAD => H+ + lipoylprotein + NADH  (mitochondrion)
   Genes: RHTO_02808 and RHTO_01709 and RHTO_07893 and RHTO_06925
   Note: Included by getModelFromHomology